# Metabolic pathways - Rickettsia prowazekii Rp22 (part 1 of 3)
KEGG pathway rpq01100
Organism: Rickettsia prowazekii Rp22 (Prokaryotes > Bacteria > Alphaproteobacteria > Rickettsia)
Projected from a reference pathway through KEGG orthologs, so not all of it need apply to this organism.
Class: Pathway map

Fatty acid biosynthesis, elongation (module M00083, complete in this genome)
1) Acetyl-[acyl-carrier protein] + Malonyl-[acyl-carrier protein] <=> Acetoacetyl-[acp]. Acetyl-[acyl-carrier protein] + Malonyl-[acyl-carrier protein] <=> Acetoacetyl-[acp] + CO2 + Acyl-carrier protein (R04355, EC 2.3.1.179). Catalysed by 3-oxoacyl-[acyl-carrier-protein] synthase II: fabF (rpr22_CDS747).
2) Acetoacetyl-[acp] <=> (3R)-3-Hydroxybutanoyl-[acyl-carrier protein]. (3R)-3-Hydroxybutanoyl-[acyl-carrier protein] + NADP+ <=> Acetoacetyl-[acp] + NADPH + H+ (R04533, EC 1.1.1.100). Catalysed by 3-oxoacyl-[acyl-carrier protein] reductase: fabG (rpr22_CDS745).
3) (3R)-3-Hydroxybutanoyl-[acyl-carrier protein] <=> But-2-enoyl-[acyl-carrier protein]. (3R)-3-Hydroxybutanoyl-[acyl-carrier protein] <=> But-2-enoyl-[acyl-carrier protein] + H2O (R04428, EC 4.2.1.59). Catalysed by 3-hydroxyacyl-[acyl-carrier-protein] dehydratase: fabZ (rpr22_CDS007).
4) But-2-enoyl-[acyl-carrier protein] <=> Butyryl-[acp]. Butyryl-[acp] + NAD+ <=> But-2-enoyl-[acyl-carrier protein] + NADH + H+ (R04429, EC 1.3.1.9). Catalysed by enoyl-[acyl-carrier protein] reductase I: fabI (rpr22_CDS357). Alternatively: Butyryl-[acp] + NADP+ <=> But-2-enoyl-[acyl-carrier protein] + NADPH + H+ (R04430, EC 1.3.1.10). Catalysed by enoyl-[acyl-carrier protein] reductase I: fabI.
5) Butyryl-[acp] + Malonyl-[acyl-carrier protein] <=> 3-Oxohexanoyl-[acp]. Butyryl-[acp] + Malonyl-[acyl-carrier protein] <=> 3-Oxohexanoyl-[acp] + CO2 + Acyl-carrier protein (R04952, EC 2.3.1.179). Catalysed by 3-oxoacyl-[acyl-carrier-protein] synthase II: fabF.
6) 3-Oxohexanoyl-[acp] <=> (3R)-3-Hydroxyhexanoyl-[acyl-carrier protein]. (3R)-3-Hydroxyhexanoyl-[acyl-carrier protein] + NADP+ <=> 3-Oxohexanoyl-[acp] + NADPH + H+ (R04953, EC 1.1.1.100). Catalysed by 3-oxoacyl-[acyl-carrier protein] reductase: fabG.
7) (3R)-3-Hydroxyhexanoyl-[acyl-carrier protein] <=> trans-Hex-2-enoyl-[acp]. (3R)-3-Hydroxyhexanoyl-[acyl-carrier protein] <=> trans-Hex-2-enoyl-[acp] + H2O (R04954, EC 4.2.1.59). Catalysed by 3-hydroxyacyl-[acyl-carrier-protein] dehydratase: fabZ.
8) trans-Hex-2-enoyl-[acp] <=> Hexanoyl-[acp]. Hexanoyl-[acp] + NAD+ <=> trans-Hex-2-enoyl-[acp] + NADH + H+ (R04955, EC 1.3.1.9). Catalysed by enoyl-[acyl-carrier protein] reductase I: fabI. Alternatively: Hexanoyl-[acp] + NADP+ <=> trans-Hex-2-enoyl-[acp] + NADPH + H+ (R04956, EC 1.3.1.10). Catalysed by enoyl-[acyl-carrier protein] reductase I: fabI.
9) Hexanoyl-[acp] + Malonyl-[acyl-carrier protein] <=> 3-Oxooctanoyl-[acp]. Hexanoyl-[acp] + Malonyl-[acyl-carrier protein] <=> 3-Oxooctanoyl-[acp] + CO2 + Acyl-carrier protein (R04957, EC 2.3.1.179). Catalysed by 3-oxoacyl-[acyl-carrier-protein] synthase II: fabF.
10) 3-Oxooctanoyl-[acp] <=> (3R)-3-Hydroxyoctanoyl-[acyl-carrier protein]. (3R)-3-Hydroxyoctanoyl-[acyl-carrier protein] + NADP+ <=> 3-Oxooctanoyl-[acp] + NADPH + H+ (R04536, EC 1.1.1.100). Catalysed by 3-oxoacyl-[acyl-carrier protein] reductase: fabG.
11) (3R)-3-Hydroxyoctanoyl-[acyl-carrier protein] <=> trans-Oct-2-enoyl-[acp]. (3R)-3-Hydroxyoctanoyl-[acyl-carrier protein] <=> trans-Oct-2-enoyl-[acp] + H2O (R04537, EC 4.2.1.59). Catalysed by 3-hydroxyacyl-[acyl-carrier-protein] dehydratase: fabZ.
12) trans-Oct-2-enoyl-[acp] <=> Octanoyl-[acp]. Octanoyl-[acp] + NAD+ <=> trans-Oct-2-enoyl-[acp] + NADH + H+ (R04958, EC 1.3.1.9). Catalysed by enoyl-[acyl-carrier protein] reductase I: fabI. Alternatively: Octanoyl-[acp] + NADP+ <=> trans-Oct-2-enoyl-[acp] + NADPH + H+ (R04959, EC 1.3.1.10). Catalysed by enoyl-[acyl-carrier protein] reductase I: fabI.
13) Octanoyl-[acp] + Malonyl-[acyl-carrier protein] <=> 3-Oxodecanoyl-[acp]. Octanoyl-[acp] + Malonyl-[acyl-carrier protein] <=> 3-Oxodecanoyl-[acp] + CO2 + Acyl-carrier protein (R04960, EC 2.3.1.179). Catalysed by 3-oxoacyl-[acyl-carrier-protein] synthase II: fabF.
14) 3-Oxodecanoyl-[acp] <=> (3R)-3-Hydroxydecanoyl-[acyl-carrier protein]. (3R)-3-Hydroxydecanoyl-[acyl-carrier protein] + NADP+ <=> 3-Oxodecanoyl-[acp] + NADPH (R04534, EC 1.1.1.100). Catalysed by 3-oxoacyl-[acyl-carrier protein] reductase: fabG.
15) (3R)-3-Hydroxydecanoyl-[acyl-carrier protein] <=> trans-Dec-2-enoyl-[acp]. (3R)-3-Hydroxydecanoyl-[acyl-carrier protein] <=> trans-Dec-2-enoyl-[acp] + H2O (R04535, EC 4.2.1.59). Catalysed by 3-hydroxyacyl-[acyl-carrier-protein] dehydratase: fabZ.
16) trans-Dec-2-enoyl-[acp] <=> Decanoyl-[acp]. Decanoyl-[acp] + NAD+ <=> trans-Dec-2-enoyl-[acp] + NADH + H+ (R04961, EC 1.3.1.9). Catalysed by enoyl-[acyl-carrier protein] reductase I: fabI. Alternatively: Decanoyl-[acp] + NADP+ <=> trans-Dec-2-enoyl-[acp] + NADPH + H+ (R04962, EC 1.3.1.10). Catalysed by enoyl-[acyl-carrier protein] reductase I: fabI.
17) Decanoyl-[acp] + Malonyl-[acyl-carrier protein] <=> 3-Oxododecanoyl-[acp]. Decanoyl-[acp] + Malonyl-[acyl-carrier protein] <=> 3-Oxododecanoyl-[acp] + CO2 + Acyl-carrier protein (R04963, EC 2.3.1.179). Catalysed by 3-oxoacyl-[acyl-carrier-protein] synthase II: fabF.
18) 3-Oxododecanoyl-[acp] <=> (3R)-3-Hydroxydodecanoyl-[acyl-carrier protein]. (3R)-3-Hydroxydodecanoyl-[acyl-carrier protein] + NADP+ <=> 3-Oxododecanoyl-[acp] + NADPH + H+ (R04964, EC 1.1.1.100). Catalysed by 3-oxoacyl-[acyl-carrier protein] reductase: fabG.
19) (3R)-3-Hydroxydodecanoyl-[acyl-carrier protein] <=> trans-Dodec-2-enoyl-[acp]. (3R)-3-Hydroxydodecanoyl-[acyl-carrier protein] <=> trans-Dodec-2-enoyl-[acp] + H2O (R04965, EC 4.2.1.59). Catalysed by 3-hydroxyacyl-[acyl-carrier-protein] dehydratase: fabZ.
20) trans-Dodec-2-enoyl-[acp] <=> Dodecanoyl-[acyl-carrier protein]. Dodecanoyl-[acyl-carrier protein] + NAD+ <=> trans-Dodec-2-enoyl-[acp] + NADH + H+ (R04724, EC 1.3.1.9). Catalysed by enoyl-[acyl-carrier protein] reductase I: fabI. Alternatively: Dodecanoyl-[acyl-carrier protein] + NADP+ <=> trans-Dodec-2-enoyl-[acp] + NADPH + H+ (R04725, EC 1.3.1.10). Catalysed by enoyl-[acyl-carrier protein] reductase I: fabI.
21) Dodecanoyl-[acyl-carrier protein] + Malonyl-[acyl-carrier protein] <=> 3-Oxotetradecanoyl-[acp]. Dodecanoyl-[acyl-carrier protein] + Malonyl-[acyl-carrier protein] <=> 3-Oxotetradecanoyl-[acp] + CO2 + Acyl-carrier protein (R04726, EC 2.3.1.179). Catalysed by 3-oxoacyl-[acyl-carrier-protein] synthase II: fabF.
22) 3-Oxotetradecanoyl-[acp] <=> (3R)-3-Hydroxytetradecanoyl-[acyl-carrier protein]. (3R)-3-Hydroxytetradecanoyl-[acyl-carrier protein] + NADP+ <=> 3-Oxotetradecanoyl-[acp] + NADPH + H+ (R04566, EC 1.1.1.100). Catalysed by 3-oxoacyl-[acyl-carrier protein] reductase: fabG.
23) (3R)-3-Hydroxytetradecanoyl-[acyl-carrier protein] <=> trans-Tetradec-2-enoyl-[acp]. (3R)-3-Hydroxytetradecanoyl-[acyl-carrier protein] <=> trans-Tetradec-2-enoyl-[acp] + H2O (R04568, EC 4.2.1.59). Catalysed by 3-hydroxyacyl-[acyl-carrier-protein] dehydratase: fabZ.
24) trans-Tetradec-2-enoyl-[acp] <=> Tetradecanoyl-[acp]. Tetradecanoyl-[acp] + NAD+ <=> trans-Tetradec-2-enoyl-[acp] + NADH + H+ (R04966, EC 1.3.1.9). Catalysed by enoyl-[acyl-carrier protein] reductase I: fabI. Alternatively: Tetradecanoyl-[acp] + NADP+ <=> trans-Tetradec-2-enoyl-[acp] + NADPH + H+ (R04967, EC 1.3.1.10). Catalysed by enoyl-[acyl-carrier protein] reductase I: fabI.
25) Tetradecanoyl-[acp] + Malonyl-[acyl-carrier protein] <=> 3-Oxohexadecanoyl-[acp]. Tetradecanoyl-[acp] + Malonyl-[acyl-carrier protein] <=> 3-Oxohexadecanoyl-[acp] + CO2 + Acyl-carrier protein (R04968, EC 2.3.1.179). Catalysed by 3-oxoacyl-[acyl-carrier-protein] synthase II: fabF.
26) 3-Oxohexadecanoyl-[acp] <=> (3R)-3-Hydroxypalmitoyl-[acyl-carrier protein]. (3R)-3-Hydroxypalmitoyl-[acyl-carrier protein] + NADP+ <=> 3-Oxohexadecanoyl-[acp] + NADPH + H+ (R04543, EC 1.1.1.100). Catalysed by 3-oxoacyl-[acyl-carrier protein] reductase: fabG.
27) (3R)-3-Hydroxypalmitoyl-[acyl-carrier protein] <=> trans-Hexadec-2-enoyl-[acp]. (3R)-3-Hydroxypalmitoyl-[acyl-carrier protein] <=> trans-Hexadec-2-enoyl-[acp] + H2O (R04544, EC 4.2.1.59). Catalysed by 3-hydroxyacyl-[acyl-carrier-protein] dehydratase: fabZ.
28) trans-Hexadec-2-enoyl-[acp] <=> Hexadecanoyl-[acp]. Hexadecanoyl-[acp] + NAD+ <=> trans-Hexadec-2-enoyl-[acp] + NADH + H+ (R04969, EC 1.3.1.9). Catalysed by enoyl-[acyl-carrier protein] reductase I: fabI. Alternatively: Hexadecanoyl-[acp] + NADP+ <=> trans-Hexadec-2-enoyl-[acp] + NADPH + H+ (R04970, EC 1.3.1.10). Catalysed by enoyl-[acyl-carrier protein] reductase I: fabI.

Citrate cycle (TCA cycle, Krebs cycle) (module M00009, complete in this genome)
1) Acetyl-CoA + Oxaloacetate <=> Citrate. Citrate + CoA <=> Acetyl-CoA + H2O + Oxaloacetate (R00351, EC 2.3.3.1). Catalysed by citrate synthase: gltA (rpr22_CDS824).
2) Citrate <=> Isocitrate. Citrate <=> cis-Aconitate + H2O (R01325, EC 4.2.1.3). Catalysed by aconitate hydratase: acnA (rpr22_CDS780). Then: Isocitrate <=> cis-Aconitate + H2O (R01900, EC 4.2.1.3). Catalysed by aconitate hydratase: acnA. Alternatively: Citrate <=> Isocitrate (R01324, EC 4.2.1.3). Catalysed by aconitate hydratase: acnA.
3) Isocitrate <=> 2-Oxoglutarate. Isocitrate + NADP+ <=> Oxalosuccinate + NADPH + H+ (R01899, EC 1.1.1.42). Catalysed by isocitrate dehydrogenase: icd (rpr22_CDS259). Then: Oxalosuccinate <=> 2-Oxoglutarate + CO2 (R00268, EC 1.1.1.42). Catalysed by isocitrate dehydrogenase: icd. Alternatively: Isocitrate + NADP+ <=> 2-Oxoglutarate + CO2 + NADPH + H+ (R00267, EC 1.1.1.42). Catalysed by isocitrate dehydrogenase: icd.
4) 2-Oxoglutarate + Enzyme N6-(lipoyl)lysine => [Dihydrolipoyllysine-residue succinyltransferase] S-succinyldihydrolipoyllysine. 2-Oxoglutarate + Thiamin diphosphate <=> 3-Carboxy-1-hydroxypropyl-ThPP + CO2 (R00621, EC 1.2.4.2). Catalysed by 2-oxoglutarate dehydrogenase E1 component: sucA (rpr22_CDS172). Then: 3-Carboxy-1-hydroxypropyl-ThPP + Enzyme N6-(lipoyl)lysine <=> [Dihydrolipoyllysine-residue succinyltransferase] S-succinyldihydrolipoyllysine + Thiamin diphosphate (R03316, EC 1.2.4.2). Catalysed by 2-oxoglutarate dehydrogenase E1 component: sucA. Alternatively: 2-Oxoglutarate + Enzyme N6-(lipoyl)lysine <=> [Dihydrolipoyllysine-residue succinyltransferase] S-succinyldihydrolipoyllysine + CO2 (R01700, EC 1.2.4.2). Catalysed by 2-oxoglutarate dehydrogenase E1 component: sucA.
5) [Dihydrolipoyllysine-residue succinyltransferase] S-succinyldihydrolipoyllysine => Succinyl-CoA + Enzyme N6-(dihydrolipoyl)lysine. Succinyl-CoA + Enzyme N6-(dihydrolipoyl)lysine <=> CoA + [Dihydrolipoyllysine-residue succinyltransferase] S-succinyldihydrolipoyllysine (R02570, EC 2.3.1.61). Catalysed by 2-oxoglutarate dehydrogenase E2 component (dihydrolipoamide succinyltransferase): sucB (rpr22_CDS171).
6) Enzyme N6-(dihydrolipoyl)lysine <=> Enzyme N6-(lipoyl)lysine. Enzyme N6-(dihydrolipoyl)lysine + NAD+ <=> Enzyme N6-(lipoyl)lysine + NADH + H+ (R07618, EC 1.8.1.4). Catalysed by dihydrolipoyl dehydrogenase: lpdA2 (rpr22_CDS450), lpdA1 (rpr22_CDS786).
7) Succinyl-CoA <=> Succinate. ATP + Succinate + CoA <=> ADP + Orthophosphate + Succinyl-CoA (R00405, EC 6.2.1.5). Catalysed by succinyl-CoA synthetase alpha subunit: sucD (rpr22_CDS422); succinyl-CoA synthetase beta subunit: sucC (rpr22_CDS423).
8) Succinate <=> Fumarate. Quinone + Succinate <=> Hydroquinone + Fumarate (R02164, EC 1.3.5.1). Catalysed by succinate dehydrogenase flavoprotein subunit: sdhA (rpr22_CDS122); succinate dehydrogenase iron-sulfur subunit: sdhB (rpr22_CDS042); succinate dehydrogenase cytochrome b subunit: sdhC (rpr22_CDS120); succinate dehydrogenase membrane anchor subunit: sdhD (rpr22_CDS121).
9) Fumarate <=> (S)-Malate. (S)-Malate <=> Fumarate + H2O (R01082, EC 4.2.1.2). Catalysed by fumarate hydratase, class II: fumC (rpr22_CDS642).
10) (S)-Malate <=> Oxaloacetate. (S)-Malate + NAD+ <=> Oxaloacetate + NADH + H+ (R00342, EC 1.1.1.37). Catalysed by malate dehydrogenase: mdh (rpr22_CDS368).

Deoxyribonucleotide biosynthesis, ADP/GDP/CDP/UDP => dATP/dGTP/dCTP/dUTP (module M00053, complete in this genome)
1) ADP <=> dADP. dADP + Thioredoxin disulfide + H2O <=> Thioredoxin + ADP (R02017, EC 1.17.4.1). Catalysed by ribonucleoside-diphosphate reductase alpha chain: nrdA (rpr22_CDS497); ribonucleoside-diphosphate reductase beta chain: nrdB (rpr22_CDS496).
2) dADP <=> dATP. ATP + dADP <=> ADP + dATP (R01137, EC 2.7.4.6). Catalysed by nucleoside-diphosphate kinase: ndk (rpr22_CDS053).
3) New starting compound: GDP <=> dGDP. dGDP + Thioredoxin disulfide + H2O <=> GDP + Thioredoxin (R02019, EC 1.17.4.1). Catalysed by ribonucleoside-diphosphate reductase alpha chain: nrdA; ribonucleoside-diphosphate reductase beta chain: nrdB.
4) dGDP <=> dGTP. ATP + dGDP <=> ADP + dGTP (R01857, EC 2.7.4.6). Catalysed by nucleoside-diphosphate kinase: ndk.
5) New starting compound: CDP <=> dCDP. dCDP + Thioredoxin disulfide + H2O <=> Thioredoxin + CDP (R02024, EC 1.17.4.1). Catalysed by ribonucleoside-diphosphate reductase alpha chain: nrdA; ribonucleoside-diphosphate reductase beta chain: nrdB.
6) dCDP <=> dCTP. ATP + dCDP <=> ADP + dCTP (R02326, EC 2.7.4.6). Catalysed by nucleoside-diphosphate kinase: ndk.
7) New starting compound: UDP <=> dUDP. dUDP + Thioredoxin disulfide + H2O <=> Thioredoxin + UDP (R02018, EC 1.17.4.1). Catalysed by ribonucleoside-diphosphate reductase alpha chain: nrdA; ribonucleoside-diphosphate reductase beta chain: nrdB.
8) dUDP <=> dUTP. ATP + dUDP <=> ADP + dUTP (R02331, EC 2.7.4.6). Catalysed by nucleoside-diphosphate kinase: ndk.

PreQ1 biosynthesis, GTP => 7-Aminomethyl-7-deazaguanine (module M00988, complete in this genome)
1) GTP <=> Formamidopyrimidine nucleoside triphosphate. GTP + H2O <=> Formamidopyrimidine nucleoside triphosphate (R00428, EC 3.5.4.16). Catalysed by GTP cyclohydrolase IA: folE (rpr22_CDS373).
2) Formamidopyrimidine nucleoside triphosphate <=> 2,5-Diaminopyrimidine nucleoside triphosphate. Formamidopyrimidine nucleoside triphosphate + H2O <=> 2,5-Diaminopyrimidine nucleoside triphosphate + Formate (R05046, EC 3.5.4.16). Catalysed by GTP cyclohydrolase IA: folE.
3) 2,5-Diaminopyrimidine nucleoside triphosphate <=> 2,5-Diamino-6-(5'-triphosphoryl-3',4'-trihydroxy-2'-oxopentyl)-amino-4-oxopyrimidine (R05048, EC 3.5.4.16). Catalysed by GTP cyclohydrolase IA: folE.
4) 2,5-Diamino-6-(5'-triphosphoryl-3',4'-trihydroxy-2'-oxopentyl)-amino-4-oxopyrimidine <=> 7,8-Dihydroneopterin 3'-triphosphate. 7,8-Dihydroneopterin 3'-triphosphate + H2O <=> 2,5-Diamino-6-(5'-triphosphoryl-3',4'-trihydroxy-2'-oxopentyl)-amino-4-oxopyrimidine (R04639, EC 3.5.4.16). Catalysed by GTP cyclohydrolase IA: folE.
5) 7,8-Dihydroneopterin 3'-triphosphate <=> 6-Carboxy-5,6,7,8-tetrahydropterin. 7,8-Dihydroneopterin 3'-triphosphate + H2O <=> 6-Carboxy-5,6,7,8-tetrahydropterin + Acetaldehyde + Triphosphate (R09959, EC 4.1.2.50). Catalysed by 6-pyruvoyltetrahydropterin/6-carboxytetrahydropterin synthase: rpr22_CDS170.
6) 6-Carboxy-5,6,7,8-tetrahydropterin <=> 7-Carboxy-7-carbaguanine. 6-Carboxy-5,6,7,8-tetrahydropterin <=> 7-Carboxy-7-carbaguanine + Ammonia (R10002, EC 4.3.99.3). Catalysed by 7-carboxy-7-deazaguanine synthase: nrdG (rpr22_CDS585).
7) 7-Carboxy-7-carbaguanine <=> 7-Cyano-7-carbaguanine. 2 ATP + Ammonia + 7-Carboxy-7-carbaguanine <=> 2 AMP + 2 Diphosphate + 7-Cyano-7-carbaguanine (R09978, EC 6.3.4.20). Catalysed by 7-cyano-7-deazaguanine synthase: exsB (rpr22_CDS672).
8) 7-Cyano-7-carbaguanine <=> 7-Aminomethyl-7-carbaguanine. 7-Aminomethyl-7-carbaguanine + 2 NADP+ <=> 7-Cyano-7-carbaguanine + 2 NADPH + 2 H+ (R07605, EC 1.7.1.13). Catalysed by 7-cyano-7-deazaguanine reductase: rpr22_CDS070.

Pyrimidine deoxyribonucleotide biosynthesis, UDP => dTTP (module M00938, complete in this genome)
1) UDP <=> dUDP. Reaction R02018 (nrdA, nrdB), as in step 7 of module M00053.
2) dUDP <=> dUTP. Reaction R02331 (ndk), as in step 8 of module M00053.
3) dUTP <=> dUMP. dUTP + H2O <=> dUMP + Diphosphate (R02100, EC 3.6.1.23). Catalysed by dUTP diphosphatase: dut (rpr22_CDS389).
4) dUMP <=> dTMP. 5,10-Methylenetetrahydrofolate + dUMP + NADPH + H+ <=> Tetrahydrofolate + dTMP + NADP+ (R06613, EC 2.1.1.148). Catalysed by thymidylate synthase (FAD): thyX (rpr22_CDS295).
5) dTMP <=> dTDP. ATP + dTMP <=> ADP + dTDP (R02094, EC 2.7.4.9). Catalysed by dTMP kinase: tmk1 (rpr22_CDS661).
6) dTDP <=> dTTP. ATP + dTDP <=> ADP + dTTP (R02093, EC 2.7.4.6). Catalysed by nucleoside-diphosphate kinase: ndk.

Pyrimidine ribonucleotide biosynthesis, UMP => UDP/UTP,CDP/CTP (module M00052, complete in this genome)
1) UMP <=> UDP. ATP + UMP <=> ADP + UDP (R00158, EC 2.7.4.22). Catalysed by uridylate kinase: pyrH (rpr22_CDS149).
2) UDP <=> UTP. ATP + UDP <=> ADP + UTP (R00156, EC 2.7.4.6). Catalysed by nucleoside-diphosphate kinase: ndk.
3) UTP <=> CTP. ATP + UTP + Ammonia <=> ADP + Orthophosphate + CTP (R00571, EC 6.3.4.2). Catalysed by CTP synthase: pyrG (rpr22_CDS370). Alternatively: ATP + UTP + L-Glutamine + H2O <=> ADP + Orthophosphate + CTP + L-Glutamate (R00573, EC 6.3.4.2). Catalysed by CTP synthase: pyrG.
4) CTP <=> CDP. ATP + CDP <=> ADP + CTP (R00570, EC 2.7.4.6). Catalysed by nucleoside-diphosphate kinase: ndk.

Lipoic acid biosynthesis, plants and bacteria, octanoyl-ACP => dihydrolipoyl-E2/H (module M00881, complete in this genome)
1) Octanoyl-[acp] <=> [Lipoyl-carrier protein E2]-N6-octanoyl-L-lysine. Octanoyl-[acp] + Lipoyl-carrier protein E2 <=> [Lipoyl-carrier protein E2]-N6-octanoyl-L-lysine + Acyl-carrier protein (R12427, EC 2.3.1.181). Catalysed by lipoyl(octanoyl) transferase: lipB (rpr22_CDS855).
2) [Lipoyl-carrier protein E2]-N6-octanoyl-L-lysine <=> Enzyme N6-(dihydrolipoyl)lysine. [Lipoyl-carrier protein E2]-N6-octanoyl-L-lysine + [Fe-S] cluster scaffold protein carrying a [4Fe-4S]2+ cluster + 2 S-Adenosyl-L-methionine + 2 Reduced [2Fe-2S] ferredoxin + 8 H+ <=> Enzyme N6-(dihydrolipoyl)lysine + [Fe-S] cluster scaffold protein + 2 Hydrogen sulfide + 4 Fe2+ + 2 L-Methionine + 2 5'-Deoxyadenosine + 2 Oxidized [2Fe-2S] ferredoxin (R12423, EC 2.8.1.8). Catalysed by lipoyl synthase: lipA (rpr22_CDS722).
3) From the substrate of step 1: Octanoyl-[acp] <=> [Glycine cleavage system H]-N6-octanoyl-L-lysine. Octanoyl-[acp] + Glycine cleavage system H <=> [Glycine cleavage system H]-N6-octanoyl-L-lysine + Acyl-carrier protein (R12428, EC 2.3.1.181). Catalysed by lipoyl(octanoyl) transferase: lipB.
4) [Glycine cleavage system H]-N6-octanoyl-L-lysine <=> Dihydrolipoylprotein. [Glycine cleavage system H]-N6-octanoyl-L-lysine + [Fe-S] cluster scaffold protein carrying a [4Fe-4S]2+ cluster + 2 S-Adenosyl-L-methionine + 2 Reduced [2Fe-2S] ferredoxin + 8 H+ <=> Dihydrolipoylprotein + [Fe-S] cluster scaffold protein + 2 Hydrogen sulfide + 4 Fe2+ + 2 L-Methionine + 2 5'-Deoxyadenosine + 2 Oxidized [2Fe-2S] ferredoxin (R12424, EC 2.8.1.8). Catalysed by lipoyl synthase: lipA.

Phosphatidylethanolamine (PE) biosynthesis, PA => PS => PE (module M00093, complete in this genome)
1) Phosphatidate <=> CDP-diacylglycerol. CTP + Phosphatidate <=> Diphosphate + CDP-diacylglycerol (R01799, EC 2.7.7.41). Catalysed by phosphatidate cytidylyltransferase: cdsA (rpr22_CDS414).
2) CDP-diacylglycerol <=> Phosphatidylserine. CDP-diacylglycerol + L-Serine <=> CMP + Phosphatidylserine (R01800, EC 2.7.8.8). Catalysed by CDP-diacylglycerol---serine O-phosphatidyltransferase: pssA (rpr22_CDS236).
3) Phosphatidylserine <=> Phosphatidylethanolamine. Phosphatidylserine <=> Phosphatidylethanolamine + CO2 (R02055, EC 4.1.1.65). Catalysed by phosphatidylserine decarboxylase: psd (rpr22_CDS235).

Phosphate acetyltransferase-acetate kinase pathway, acetyl-CoA => acetate (module M00579, complete in this genome)
1) Acetyl-CoA <=> Acetyl phosphate. Acetyl-CoA + Orthophosphate <=> CoA + Acetyl phosphate (R00230, EC 2.3.1.8). Catalysed by phosphate acetyltransferase: pta (rpr22_CDS103).
2) Acetyl phosphate <=> Acetate. ATP + Acetate <=> ADP + Acetyl phosphate (R00315, EC 2.7.2.1). Catalysed by acetate kinase: ackA (rpr22_CDS104).

CAM (Crassulacean acid metabolism), light (module M00169, complete in this genome)
1) (S)-Malate <=> Pyruvate + CO2. (S)-Malate + NADP+ <=> Pyruvate + CO2 + NADPH + H+ (R00216, EC 1.1.1.40). Catalysed by malate dehydrogenase (oxaloacetate-decarboxylating)(NADP+): tme (rpr22_CDS365).
2) Pyruvate <=> Phosphoenolpyruvate. ATP + Pyruvate + Orthophosphate <=> AMP + Phosphoenolpyruvate + Diphosphate (R00206, EC 2.7.9.1). Catalysed by pyruvate, orthophosphate dikinase: ppdK (rpr22_CDS478).

KDO2-lipid A biosynthesis, Raetz pathway, LpxL-LpxM type (module M00060, partly present)
1) UDP-N-acetyl-alpha-D-glucosamine <=> UDP-3-O-(3-hydroxytetradecanoyl)-N-acetylglucosamine. (3R)-3-Hydroxytetradecanoyl-[acyl-carrier protein] + UDP-N-acetyl-alpha-D-glucosamine <=> Acyl-carrier protein + UDP-3-O-(3-hydroxytetradecanoyl)-N-acetylglucosamine (R04567, EC 2.3.1.129). Catalysed by UDP-N-acetylglucosamine acyltransferase: lpxA (rpr22_CDS006).
2) UDP-3-O-(3-hydroxytetradecanoyl)-N-acetylglucosamine <=> UDP-3-O-(3-hydroxytetradecanoyl)-D-glucosamine. UDP-3-O-(3-hydroxytetradecanoyl)-N-acetylglucosamine + H2O <=> UDP-3-O-(3-hydroxytetradecanoyl)-D-glucosamine + Acetate (R04587, EC 3.5.1.108). Catalysed by UDP-3-O-[3-hydroxymyristoyl] N-acetylglucosamine deacetylase: lpxC (rpr22_CDS248).
3) UDP-3-O-(3-hydroxytetradecanoyl)-D-glucosamine <=> UDP-2,3-bis(3-hydroxytetradecanoyl)glucosamine. UDP-3-O-(3-hydroxytetradecanoyl)-D-glucosamine + (3R)-3-Hydroxytetradecanoyl-[acyl-carrier protein] <=> UDP-2,3-bis(3-hydroxytetradecanoyl)glucosamine + Acyl-carrier protein (R04550, EC 2.3.1.191). Catalysed by UDP-3-O-[3-hydroxymyristoyl] glucosamine N-acyltransferase: lpxD (rpr22_CDS008).
4) UDP-2,3-bis(3-hydroxytetradecanoyl)glucosamine <=> Lipid X. UDP-2,3-bis(3-hydroxytetradecanoyl)glucosamine + H2O <=> UMP + Lipid X (R04549, EC 3.6.1.54). Catalysed by UDP-2,3-diacylglucosamine hydrolase: rpr22_CDS711.
5) UDP-2,3-bis(3-hydroxytetradecanoyl)glucosamine + Lipid X <=> Lipid A disaccharide. UDP-2,3-bis(3-hydroxytetradecanoyl)glucosamine + Lipid X <=> UDP + Lipid A disaccharide (R04606, EC 2.4.1.182). Catalysed by lipid-A-disaccharide synthase: lpxB (rpr22_CDS315).
6) Lipid A disaccharide <=> 2,3,2'3'-Tetrakis(3-hydroxytetradecanoyl)-D-glucosaminyl-1,6-beta-D-glucosamine 1,4'-bisphosphate. ATP + Lipid A disaccharide <=> ADP + 2,3,2'3'-Tetrakis(3-hydroxytetradecanoyl)-D-glucosaminyl-1,6-beta-D-glucosamine 1,4'-bisphosphate (R04657, EC 2.7.1.130). Catalysed by tetraacyldisaccharide 4'-kinase: lpxK (rpr22_CDS702).
7) 2,3,2'3'-Tetrakis(3-hydroxytetradecanoyl)-D-glucosaminyl-1,6-beta-D-glucosamine 1,4'-bisphosphate <=> 3-Deoxy-D-manno-octulosonyl-lipid IV(A). 2,3,2'3'-Tetrakis(3-hydroxytetradecanoyl)-D-glucosaminyl-1,6-beta-D-glucosamine 1,4'-bisphosphate + CMP-3-deoxy-D-manno-octulosonate <=> 3-Deoxy-D-manno-octulosonyl-lipid IV(A) + CMP (R04658, EC 2.4.99.12). Catalysed by 3-deoxy-D-manno-octulosonic-acid transferase: kdtA (rpr22_CDS083).
8) 3-Deoxy-D-manno-octulosonyl-lipid IV(A) <=> KDO2-lipid IVA. 3-Deoxy-D-manno-octulosonyl-lipid IV(A) + CMP-3-deoxy-D-manno-octulosonate <=> KDO2-lipid IVA + CMP (R05074, EC 2.4.99.13). Catalysed by 3-deoxy-D-manno-octulosonic-acid transferase: kdtA.
9) KDO2-lipid IVA <=> Lauroyl-KDO2-lipid IV(A). Dodecanoyl-[acyl-carrier protein] + KDO2-lipid IVA <=> Lauroyl-KDO2-lipid IV(A) + Acyl-carrier protein (R05146, EC 2.3.1.241). Catalysed by Kdo2-lipid IVA lauroyltransferase/acyltransferase: htrB (rpr22_CDS701).
10) Lauroyl-KDO2-lipid IV(A) <=> KDO2-lipid A. Reaction R05075. No gene is listed for this step.

Lysine biosynthesis, succinyl-DAP pathway, aspartate => lysine (module M00016, partly present)
1) L-Aspartate <=> 4-Phospho-L-aspartate. ATP + L-Aspartate <=> ADP + 4-Phospho-L-aspartate (R00480, EC 2.7.2.4). Catalysed by aspartate kinase: lysC (rpr22_CDS734).
2) 4-Phospho-L-aspartate <=> L-Aspartate 4-semialdehyde. L-Aspartate 4-semialdehyde + Orthophosphate + NADP+ <=> 4-Phospho-L-aspartate + NADPH + H+ (R02291, EC 1.2.1.11). Catalysed by aspartate-semialdehyde dehydrogenase: asd (rpr22_CDS310).
3) L-Aspartate 4-semialdehyde <=> (2S,4S)-4-Hydroxy-2,3,4,5-tetrahydrodipicolinate. L-Aspartate 4-semialdehyde + Pyruvate <=> (2S,4S)-4-Hydroxy-2,3,4,5-tetrahydrodipicolinate + H2O (R10147, EC 4.3.3.7). Catalysed by 4-hydroxy-tetrahydrodipicolinate synthase: dapA (rpr22_CDS419).
4) (2S,4S)-4-Hydroxy-2,3,4,5-tetrahydrodipicolinate <=> 2,3,4,5-Tetrahydrodipicolinate. 2,3,4,5-Tetrahydrodipicolinate + NAD+ + H2O <=> (2S,4S)-4-Hydroxy-2,3,4,5-tetrahydrodipicolinate + NADH + H+ (R04198, EC 1.17.1.8). Catalysed by 4-hydroxy-tetrahydrodipicolinate reductase: dapB (rpr22_CDS142). Alternatively: 2,3,4,5-Tetrahydrodipicolinate + NADP+ + H2O <=> (2S,4S)-4-Hydroxy-2,3,4,5-tetrahydrodipicolinate + NADPH + H+ (R04199, EC 1.17.1.8). Catalysed by 4-hydroxy-tetrahydrodipicolinate reductase: dapB.
5) 2,3,4,5-Tetrahydrodipicolinate <=> N-Succinyl-2-L-amino-6-oxoheptanedioate. Succinyl-CoA + 2,3,4,5-Tetrahydrodipicolinate + H2O <=> CoA + N-Succinyl-2-L-amino-6-oxoheptanedioate (R04365, EC 2.3.1.117). Catalysed by 2,3,4,5-tetrahydropyridine-2,6-dicarboxylate N-succinyltransferase: dapD (rpr22_CDS188).
6) N-Succinyl-2-L-amino-6-oxoheptanedioate <=> N-Succinyl-LL-2,6-diaminoheptanedioate. Reaction R04475. No gene is listed for this step.
7) N-Succinyl-LL-2,6-diaminoheptanedioate <=> LL-2,6-Diaminoheptanedioate. N-Succinyl-LL-2,6-diaminoheptanedioate + H2O <=> Succinate + LL-2,6-Diaminoheptanedioate (R02734, EC 3.5.1.18). Catalysed by succinyl-diaminopimelate desuccinylase: dapE (rpr22_CDS853).
8) LL-2,6-Diaminoheptanedioate <=> meso-2,6-Diaminoheptanedioate (R02735, EC 5.1.1.7). Catalysed by diaminopimelate epimerase: dapF (rpr22_CDS405).
9) meso-2,6-Diaminoheptanedioate <=> L-Lysine. Reaction R00451. No gene is listed for this step.

Pimeloyl-ACP biosynthesis, BioC-BioH pathway, malonyl-ACP => pimeloyl-ACP (module M00572, partly present)
1) Malonyl-[acyl-carrier protein] <=> Malonyl-[acp] methyl ester. Reaction R09543. No gene is listed for this step.
